Pathway: Nucleotide metabolism - Dickeya chrysanthemi
KEGG pathway dze01232
Organism: Dickeya chrysanthemi (Prokaryotes > Bacteria > Enterobacteria > Dickeya)
The steps and any description are KEGG's general ones. This genome's genes are matched to them by orthology.
Only part of this genome's gene assignments is listed here.
Class: Pathway map

[Deoxyribonucleotide biosynthesis, ADP/GDP/CDP/UDP => dATP/dGTP/dCTP/dUTP (module M00053, complete in this genome)]
1) ADP => dADP. dADP + Thioredoxin disulfide + H2O <=> Thioredoxin + ADP (R02017, EC 1.17.4.1). Catalysed by ribonucleoside-diphosphate reductase alpha chain: Dd1591_1012, Dd1591_3021; ribonucleoside-diphosphate reductase beta chain: Dd1591_1011, Dd1591_3022.
2) dADP <=> dATP. ATP + dADP <=> ADP + dATP (R01137, EC 2.7.4.6). Catalysed by nucleoside-diphosphate kinase: Dd1591_1114.
3) New starting compound: GDP => dGDP. dGDP + Thioredoxin disulfide + H2O <=> GDP + Thioredoxin (R02019, EC 1.17.4.1). Catalysed by ribonucleoside-diphosphate reductase alpha chain: Dd1591_1012, Dd1591_3021; ribonucleoside-diphosphate reductase beta chain: Dd1591_1011, Dd1591_3022.
4) dGDP <=> dGTP. ATP + dGDP <=> ADP + dGTP (R01857, EC 2.7.4.6). Catalysed by nucleoside-diphosphate kinase: Dd1591_1114.
5) New starting compound: CDP => dCDP. dCDP + Thioredoxin disulfide + H2O <=> Thioredoxin + CDP (R02024, EC 1.17.4.1). Catalysed by ribonucleoside-diphosphate reductase alpha chain: Dd1591_1012, Dd1591_3021; ribonucleoside-diphosphate reductase beta chain: Dd1591_1011, Dd1591_3022.
6) dCDP <=> dCTP. ATP + dCDP <=> ADP + dCTP (R02326, EC 2.7.4.6). Catalysed by nucleoside-diphosphate kinase: Dd1591_1114.
7) New starting compound: UDP <=> dUDP. dUDP + Thioredoxin disulfide + H2O <=> Thioredoxin + UDP (R02018, EC 1.17.4.1). Catalysed by ribonucleoside-diphosphate reductase alpha chain: Dd1591_1012, Dd1591_3021; ribonucleoside-diphosphate reductase beta chain: Dd1591_1011, Dd1591_3022.
8) dUDP <=> dUTP. ATP + dUDP <=> ADP + dUTP (R02331, EC 2.7.4.6). Catalysed by nucleoside-diphosphate kinase: Dd1591_1114.

[Pyrimidine deoxyribonucleotide biosynthesis, UDP => dTTP (module M00938, complete in this genome)]
1) UDP <=> dUDP. Reaction R02018 (Dd1591_1012, Dd1591_3021, Dd1591_1011, Dd1591_3022), as in step 7 of module M00053.
2) dUDP <=> dUTP. Reaction R02331 (Dd1591_1114), as in step 8 of module M00053.
3) dUTP => dUMP. dUTP + H2O <=> dUMP + Diphosphate (R02100, EC 3.6.1.23). Catalysed by dUTP diphosphatase: Dd1591_3962.
4) dUMP => dTMP. dUMP + 5,10-Methylenetetrahydrofolate <=> Dihydrofolate + dTMP (R02101, EC 2.1.1.45). Catalysed by thymidylate synthase: Dd1591_3195.
5) dTMP => dTDP. ATP + dTMP <=> ADP + dTDP (R02094, EC 2.7.4.9). Catalysed by dTMP kinase: Dd1591_1628.
6) dTDP <=> dTTP. ATP + dTDP <=> ADP + dTTP (R02093, EC 2.7.4.6). Catalysed by nucleoside-diphosphate kinase: Dd1591_1114.

[Adenine ribonucleotide biosynthesis, IMP => ADP,ATP (module M00049, complete in this genome)]
1) IMP => N6-(1,2-Dicarboxyethyl)-AMP. Reaction R01135.
2) N6-(1,2-Dicarboxyethyl)-AMP => AMP. Reaction R01083.
3) AMP <=> ADP. ATP + AMP <=> 2 ADP (R00127, EC 2.7.4.3). Catalysed by adenylate kinase: Dd1591_3035.
4) ADP <=> ATP. ATP + NDP <=> ADP + Nucleoside triphosphate (R00331, EC 2.7.4.6). Catalysed by nucleoside-diphosphate kinase: Dd1591_1114.

[Pyrimidine ribonucleotide biosynthesis, UMP => UDP/UTP,CDP/CTP (module M00052, partly present)]
1) UMP <=> UDP. ATP + UMP <=> ADP + UDP (R00158, EC 2.7.4.22). Catalysed by uridylate kinase: Dd1591_3163.
2) UDP <=> UTP. ATP + UDP <=> ADP + UTP (R00156, EC 2.7.4.6). Catalysed by nucleoside-diphosphate kinase: Dd1591_1114.
3) UTP => CTP. Reaction R00571 or R00573.
4) CTP <=> CDP. ATP + CDP <=> ADP + CTP (R00570, EC 2.7.4.6). Catalysed by nucleoside-diphosphate kinase: Dd1591_1114.

[Guanine ribonucleotide biosynthesis, IMP => GDP,GTP (module M00050, partly present)]
1) IMP => Xanthosine 5'-phosphate. IMP + NAD+ + H2O <=> Xanthosine 5'-phosphate + NADH + H+ (R01130, EC 1.1.1.205). Catalysed by IMP dehydrogenase: Dd1591_1127.
2) Xanthosine 5'-phosphate => GMP. Reaction R01230 or R01231.
3) GMP <=> GDP. Reaction R00332.
4) GDP <=> GTP. ATP + GDP <=> ADP + GTP (R00330, EC 2.7.4.6). Catalysed by nucleoside-diphosphate kinase: Dd1591_1114.

[Further reactions]
- Adenosine => Inosine. Adenosine + H2O <=> Inosine + Ammonia (R01560, EC 3.5.4.4). Catalysed by purine-nucleoside/S-methyl-5'-thioadenosine phosphorylase / adenosine deaminase: Dd1591_1003.
- Inosine <=> Hypoxanthine. Inosine + Orthophosphate <=> Hypoxanthine + alpha-D-Ribose 1-phosphate (R01863, EC 2.4.2.1). Catalysed by purine-nucleoside/S-methyl-5'-thioadenosine phosphorylase / adenosine deaminase: Dd1591_1003.
- Guanosine <=> Guanine. Guanosine + Orthophosphate <=> Guanine + alpha-D-Ribose 1-phosphate (R02147, EC 2.4.2.1). Catalysed by purine-nucleoside/S-methyl-5'-thioadenosine phosphorylase / adenosine deaminase: Dd1591_1003.
- Adenine <=> AMP. AMP + Diphosphate <=> Adenine + 5-Phospho-alpha-D-ribose 1-diphosphate (R00190, EC 2.4.2.7). Catalysed by adenine phosphoribosyltransferase: Dd1591_3040.
- dUMP => dUDP. ATP + dUMP <=> ADP + dUDP (R02098, EC 2.7.4.9). Catalysed by dTMP kinase: Dd1591_1628.
- Deoxyuridine => dUMP. ATP + Deoxyuridine <=> ADP + dUMP (R02099, EC 2.7.1.21). Catalysed by thymidine kinase: Dd1591_2198.
- Thymidine => dTMP. ATP + Thymidine <=> ADP + dTMP (R01567, EC 2.7.1.21). Catalysed by thymidine kinase: Dd1591_2198.
- Thymidine <=> Thymine. Thymidine + Orthophosphate <=> Thymine + 2-Deoxy-D-ribose 1-phosphate (R01570, EC 2.4.2.4). Catalysed by thymidine phosphorylase: Dd1591_3451.
- Adenosine <=> Adenine. Adenosine + Orthophosphate <=> Adenine + alpha-D-Ribose 1-phosphate (R01561, EC 2.4.2.1). Catalysed by purine-nucleoside/S-methyl-5'-thioadenosine phosphorylase / adenosine deaminase: Dd1591_1003.
- XTP => Xanthosine 5'-phosphate. XTP + H2O <=> Xanthosine 5'-phosphate + Diphosphate (R02720, EC 3.6.1.66). Catalysed by XTP/dITP diphosphohydrolase: Dd1591_0756.
- dIDP <=> dITP. ATP + dIDP <=> ADP + dITP (R03530, EC 2.7.4.6). Catalysed by nucleoside-diphosphate kinase: Dd1591_1114.
- dITP => 2'-Deoxyinosine 5'-phosphate. dITP + H2O <=> 2'-Deoxyinosine 5'-phosphate + Diphosphate (R03531, EC 3.6.1.66). Catalysed by XTP/dITP diphosphohydrolase: Dd1591_0756.
- IDP <=> ITP. ATP + IDP <=> ADP + ITP (R00722, EC 2.7.4.6). Catalysed by nucleoside-diphosphate kinase: Dd1591_1114.
- dAMP <=> dADP. ATP + dAMP <=> ADP + dADP (R01547, EC 2.7.4.3). Catalysed by adenylate kinase: Dd1591_3035.

[Modules complete in this genome]
- Adenine ribonucleotide biosynthesis, IMP => ADP,ATP (M00049)
- Deoxyribonucleotide biosynthesis, ADP/GDP/CDP/UDP => dATP/dGTP/dCTP/dUTP (M00053)
- Pyrimidine deoxyribonucleotide biosynthesis, UDP => dTTP (M00938)
